CP061335 (sDiegoMart/coralme): Purine and Pyrimidine Biosynthesis
Organism: an organism or community that the file does not name
21 reactions and 19 genes.
The model file names no subsystems; reactions are grouped by the subsystem or pathway that their identifiers have in BiGG, VMH, KEGG or MetaCyc, so a group may be only a fragment of its pathway.

- GTP + L-Aspartate + IMP → Phosphate + 2 H+ + GDP + N6-(1,2-Dicarboxyethyl)-AMP in the cytosol. Adenylosuccinate synthase (EC 6.3.4.4), encoded by G_PA14_65230.
- N6-(1,2-Dicarboxyethyl)-AMP ⇌ AMP + Fumarate in the cytosol. Adenylsuccinate lyase (EC 4.3.2.2), encoded by G_PA14_30110.
- (S)-2-[5-Amino-1-(5-phospho-D-ribosyl)imidazole-4-carboxamido]succinate ⇌ 5-Amino-1-(5-Phospho-D-ribosyl)imidazole-4-carboxamide + Fumarate in the cytosol. Adenylosuccinate lyase (EC 4.3.2.2), encoded by G_PA14_30110.
- 10-Formyltetrahydrofolate + 5-Amino-1-(5-Phospho-D-ribosyl)imidazole-4-carboxamide ⇌ 5-Formamido-1-(5-phospho-D-ribosyl)imidazole-4-carboxamide + 5,6,7,8-Tetrahydrofolate in the cytosol. Phosphoribosylaminoimidazolecarboxamide formyltransferase (EC 2.1.2.3, 3.5.4.10), encoded by G_PA14_64200.
- H2O + IMP ⇌ 5-Formamido-1-(5-phospho-D-ribosyl)imidazole-4-carboxamide in the cytosol. IMP cyclohydrolase (EC 2.1.2.3, 3.5.4.10), encoded by G_PA14_64200.
- Fumarate + (S)-Dihydroorotate → Succinate + Orotate in the cytosol. Fumarate dependent DHORD (EC 1.3.98.1, 1.3.5.2), encoded by G_PA14_24640.
- Diphosphate + Orotidine 5'-phosphate ⇌ 5-Phospho-alpha-D-ribose 1-diphosphate + Orotate in the cytosol. Orotate phosphoribosyltransferase (EC 2.4.2.10), encoded by G_PA14_70370.
- H2O + 5-Phospho-alpha-D-ribose 1-diphosphate + L-Glutamine → L-Glutamate + Diphosphate + 5-Phospho-beta-D-ribosylamine in the cytosol. Glutamine phosphoribosyldiphosphate amidotransferase (EC 2.4.2.14), encoded by G_PA14_23920.
- ATP + Glycine + 5-Phospho-beta-D-ribosylamine ⇌ ADP + Phosphate + H+ + N1-(5-Phospho-D-ribosyl)glycinamide in the cytosol. Phosphoribosylglycinamide synthase (EC 6.3.4.13), encoded by G_PA14_64220.
- 10-Formyltetrahydrofolate + N1-(5-Phospho-D-ribosyl)glycinamide → H+ + 5,6,7,8-Tetrahydrofolate + N2-Formyl-N1-(5-phospho-D-ribosyl)glycinamide in the cytosol. Phosphoribosylglycinamide formyltransferase (EC 2.1.2.2), encoded by G_PA14_52050 or G_PA14_15890.
- ATP + H2O + L-Glutamine + N2-Formyl-N1-(5-phospho-D-ribosyl)glycinamide → ADP + L-Glutamate + Phosphate + H+ + 2-(Formamido)-N1-(5-phospho-D-ribosyl)acetamidine in the cytosol. Phosphoribosylformylglycinamidine synthase (EC 6.3.5.3), encoded by G_PA14_15740.
- ATP + 2-(Formamido)-N1-(5-phospho-D-ribosyl)acetamidine → ADP + Phosphate + 2 H+ + 5-amino-1-(5-phospho-D-ribosyl)imidazole in the cytosol. Phosphoribosylaminoimidazole synthase (EC 6.3.3.1), encoded by G_PA14_52040.
- ATP + Formate + N1-(5-Phospho-D-ribosyl)glycinamide → ADP + Phosphate + H+ + N2-Formyl-N1-(5-phospho-D-ribosyl)glycinamide in the cytosol. GAR transformylase-T (EC 2.1.2.-, 2.1.2.2), encoded by G_PA14_15890.
- L-Aspartate + Carbamoyl phosphate → Phosphate + H+ + N-Carbamoyl-L-aspartate in the cytosol. Aspartate carbamoyltransferase (EC 2.1.3.2), encoded by G_PA14_05260.
- H2O + (S)-Dihydroorotate ⇌ H+ + N-Carbamoyl-L-aspartate in the cytosol. Dihydroorotase (EC 3.5.2.3), encoded by G_PA14_05250 or G_PA14_18710.
- ATP + H2O + L-Glutamine + UTP → ADP + L-Glutamate + Phosphate + 2 H+ + CTP in the cytosol. CTP synthase (glutamine) (EC 6.3.4.2), encoded by G_PA14_17290.
- H2O + Nicotinamide adenine dinucleotide + IMP → H+ + Nicotinamide adenine dinucleotide - reduced + Xanthosine 5'-phosphate in the cytosol. IMP dehydrogenase (EC 1.1.1.205), encoded by G_PA14_15310.
- ATP + H2O + L-Glutamine + Xanthosine 5'-phosphate → L-Glutamate + 2 H+ + AMP + Diphosphate + GMP in the cytosol. GMP synthase (EC 6.3.5.2), encoded by G_PA14_15340.
- H+ + Orotidine 5'-phosphate → CO2 + UMP in the cytosol. Orotidine-5'-phosphate decarboxylase (EC 4.1.1.23), encoded by G_PA14_26890.
- ATP + L-Aspartate + 5-amino-1-(5-phospho-D-ribosyl)imidazole-4-carboxylate → ADP + Phosphate + H+ + (S)-2-[5-Amino-1-(5-phospho-D-ribosyl)imidazole-4-carboxamido]succinate in the cytosol. Phosphoribosylaminoimidazolesuccinocarboxamide synthase (EC 6.3.2.6), encoded by G_PA14_51240.
- Ubiquinone-8 + (S)-Dihydroorotate → Ubiquinol-8 + Orotate in the cytosol. Dihydoorotic acid dehydrogenase (quinone8) (EC 1.3.5.2), encoded by G_PA14_24640.

Genes: G_PA14_30110, G_PA14_65230, G_PA14_64200, G_PA14_05260, G_PA14_17290, G_PA14_05250, G_PA14_18710, G_PA14_52050, G_PA14_15890, G_PA14_23920, G_PA14_15340, G_PA14_15310, G_PA14_26890, G_PA14_70370, G_PA14_64220, G_PA14_52040, G_PA14_51240, G_PA14_15740, G_PA14_24640